1123523.3 (emmamglass/PATHGENN): Terpenoid backbone biosynthesis
Organism: Staphylococcus aureus subsp. aureus 11819-97
12 reactions and 11 genes.
The model file names no subsystems; reactions are grouped by the subsystem or pathway that their identifiers have in BiGG, VMH, KEGG or MetaCyc, so a group may be only a fragment of its pathway.
The model names genes by KEGG entries, such as suz:MS7_2550. These are probably homologs, not this organism's own genes.

1. Hydroxymethylglutaryl-Coa Reductase, EC 1.1.1.88
   Mevalonic acid + 2 NAD + CoA ⇌ HMG-CoA + 2 NADH + 2 H+  (cytosol)
   Genes: suz:MS7_2550

2. Cdp-Me Kinase, EC 2.7.1.148
   4--cytidine5-diphospho-2-C-methyl-D-erythritol + ATP ⇌ 2-phospho-4--cytidine5-diphospho-2-C-methyl-D-erythritol + ADP + H+  (cytosol)
   Genes: sau:SA0453

3. (E)-4-hydroxy-3-methylbut-2-en-1-yl diphosphate reductase, EC 1.17.1.2
   1-Hydroxy-2-methyl-2-butenyl 4-diphosphate + NADH + H+ → H2O + NAD + DMAPP  (cytosol)
   Genes: piv:NCTC13079_00754 or sth:STH1670

4. (2E,6E)-farnesyl diphosphate synthetase, EC 2.5.1.1
   DMAPP + Isopentenyldiphosphate → PPi + H+ + Geranyldiphosphate  (cytosol)
   Genes: sac:SACOL1566

5. (2E,6E)-farnesyl diphosphate synthase, EC 2.5.1.10
   Isopentenyldiphosphate + Geranyldiphosphate → PPi + H+ + Farnesyldiphosphate  (cytosol)
   Genes: sac:SACOL1566

6. Trans,Trans-Farnesyl-Diphosphate:Isopentenyl-Diphosphate Farnesyltranstransferase, EC 2.5.1.29
   Isopentenyldiphosphate + Farnesyldiphosphate → PPi + H+ + Geranylgeranyl diphosphate  (cytosol)
   Genes: sac:SACOL1566

7. Heppp Synthase, EC 2.5.1.30
   4 Isopentenyldiphosphate + Farnesyldiphosphate → all-trans-Heptaprenyl diphosphate + 4 PPi + 4 H+  (cytosol)
   Genes: suj:SAA6159_01334 or sje:AAV35_14170

8. Isopentenylpyrophosphate Isomerase, EC 5.3.3.2
   Isopentenyldiphosphate ⇌ DMAPP  (cytosol)
   Genes: sac:SACOL2341

9. (E)-4-hydroxy-3-methylbut-2-en-1-yl diphosphate reductase, EC 1.17.1.2
   NADPH + H+ + 1-Hydroxy-2-methyl-2-butenyl 4-diphosphate → H2O + NADP + Isopentenyldiphosphate  (cytosol)
   Genes: piv:NCTC13079_00754 or sth:STH1670

10. Di-Trans,Poly-Cis-Decaprenyl-Diphosphate:Isopentenyl-Diphosphate, EC 2.5.1.31
   trans,trans,cis-Geranylgeranyl diphosphate + 7 Isopentenyldiphosphate → 7 PPi + 7 H+ + Bactoprenyl diphosphate  (cytosol)
   Genes: sam:MW1143

11. Atp:(R)-5-Phosphomevalonate Phosphotransferase, EC 2.7.4.2
   5-phosphomevalonate + ATP + H+ ⇌ 5-diphosphomevalonate + ADP  (cytosol)
   Genes: sau:SA0549

12. Atp:(R)-5-Diphosphomevalonate Carboxy-Lyase (Adding Atp; Isopentenyl-Diphosphate-Forming), EC 4.1.1.33
   5-diphosphomevalonate + ATP → Isopentenyldiphosphate + ADP + Phosphate + CO2  (cytosol)
   Genes: suz:MS7_0580

Genes: suz:MS7_2550, sac:SACOL1566, sau:SA0453, piv:NCTC13079_00754, sth:STH1670, suj:SAA6159_01334, sje:AAV35_14170, sac:SACOL2341, sau:SA0549, sam:MW1143, suz:MS7_0580